One subsystem of Methanosarcina barkeri str. fusaro SEED model (ModelSEED/ProjectNotebooks), a genome-scale metabolic model of Methanosarcina barkeri str. Fusaro: 14 reactions and 19 genes.
The model file names no subsystems; reactions are grouped by the subsystem or pathway that their identifiers have in BiGG, VMH, KEGG or MetaCyc, so a group may be only a fragment of its pathway.

reaction | equation | compartment | EC | gene rule | PMID
4-Aminobutanoate:2-oxoglutarate aminotransferase | 2-Oxoglutarate + GABA -> L-Glutamate + 4-Oxobutanoate | cytosol | 2.6.1.19 | MBd0975 | -
L-Alanine:2-oxoglutarate aminotransferase | 2-Oxoglutarate + L-Alanine <-> Pyruvate + L-Glutamate | cytosol | 2.6.1.2 | MBd3636 | -
L-Aspartate:2-oxoglutarate aminotransferase | 2-Oxoglutarate + L-Aspartate <-> L-Glutamate + Oxaloacetate | cytosol | 2.6.1.1 | MBd2320 | -
L-Glutamate:ammonia ligase (ADP-forming) | ATP + NH3 + L-Glutamate -> ADP + Phosphate + L-Glutamine + H+ | cytosol | 6.3.1.2 | (MBd1772) or (MBd4690) | -
L-aspartate:L-glutamine amido-ligase (AMP-forming) | H2O + ATP + L-Aspartate + L-Glutamine -> PPi + AMP + L-Glutamate + L-Asparagine | cytosol | 6.3.5.4 | MBd1288 | -
L-Glutamate 1-carboxy-lyase | L-Glutamate + H+ -> CO2 + GABA | cytosol | 4.1.1.15 | (MBd3426) or (MBd1187) or (MBd1891) or (MBd0731) | -
L-Glutamate:NAD+ oxidoreductase (deaminating) | H2O + NAD + L-Glutamate -> NADH + NH3 + 2-Oxoglutarate + H+ | cytosol | 1.4.1.2 | MBd3526 | -
L-Glutamate:NADP+ oxidoreductase (deaminating) | NADPH + NH3 + 2-Oxoglutarate + H+ -> H2O + NADP + L-Glutamate | cytosol | 1.4.1.3 | MBd3526 | -
L-Asparagine amidohydrolase | H2O + L-Asparagine -> NH3 + L-Aspartate | cytosol | 3.5.1.1 | MBd4852 | -
L-Citrulline:L-aspartate ligase (AMP-forming) | ATP + L-Aspartate + Citrulline -> PPi + AMP + L-Argininosuccinate | cytosol | 6.3.4.5 | (MBd0981) or (MBd0198) | -
N-(L-Argininosuccinate) arginie-lyase | L-Argininosuccinate <-> L-Arginine + Fumarate | cytosol | 4.3.2.1 | MBd4851 | -
L-Glutamine:D-fructose-6-phosphate aminotransferase (hexose | L-Glutamine + D-fructose-6-phosphate -> L-Glutamate + D-Glucosamine phosphate | cytosol | 2.6.1.16 | MBd1904 | -
Succinate-semialdehyde:NAD+ oxidoreductase | H2O + NAD + 4-Oxobutanoate -> NADH + Succinate + 2 H+ | cytosol | 1.2.1.16 | (MBd0584) or (MBd3677) or (MBd4799) | -
Succinate-semialdehyde:NADP+ oxidoreductase | H2O + NADP + 4-Oxobutanoate -> NADPH + Succinate + 2 H+ | cytosol | 1.2.1.16 | (MBd0584) or (MBd3677) or (MBd4799) | -

Genes: MBd0975, MBd3636, MBd4851, MBd0981, MBd0198, MBd4852, MBd1288, MBd2320, MBd1904, MBd1772, MBd4690, MBd3426, MBd1187, MBd1891, MBd0731, MBd3526, MBd0584, MBd3677, MBd4799

Subsystem: Alanine, aspartate and glutamate metabolism